Purine catabolism in Streptococcus pneumoniae GA40183
Subsystem of AGORA2 Streptococcus pneumoniae GA40183, a genome-scale metabolic model of Streptococcus pneumoniae GA40183, version 2.01. It holds 7 reactions and 6 genes.

- 5-amino-1-(5-phospho-D-ribosyl)imidazole-4-carboxylate + H+ -> 5-amino-1-(5-phospho-D-ribosyl)imidazole + CO2 in the cytosol. 5aizc decarboxylase (EC 4.1.1.21), encoded by (CN55_RS03445 and CN55_RS03440) or CN55_RS03445 or CN55_RS03440.
- 2-deoxyadenosine + phosphate <-> 2-Deoxy-D-ribose 1-phosphate + Adenine in the cytosol. Purine-Nucleoside Phosphorylase (Deoxyadenosine) (EC 2.4.2.1), encoded by CN55_RS08265 or CN55_RS08245.
- Deoxyguanosine + phosphate <-> 2-Deoxy-D-ribose 1-phosphate + Guanine in the cytosol. Purine-Nucleoside Phosphorylase (Deoxyguanosine) (EC 2.4.2.1, 2.4.2.4), encoded by CN55_RS08245 or CN55_RS08265.
- Deoxyinosine + phosphate <-> 2-Deoxy-D-ribose 1-phosphate + Hypoxanthine in the cytosol. Purine-Nucleoside Phosphorylase (Deoxyinosine) (EC 2.4.2.1, 2.4.2.4), encoded by CN55_RS08245 or CN55_RS08265.
- Inosine + phosphate <-> Hypoxanthine + alpha-D-Ribose 1-phosphate in the cytosol. Purine-Nucleoside Phosphorylase (Inosine) (EC 2.4.2.1, 2.4.2.15), encoded by CN55_RS08245 or CN55_RS08265.
- Guanosine + phosphate <-> Guanine + alpha-D-Ribose 1-phosphate in the cytosol. Purine-Nucleoside Phosphorylase (Guanosine) (EC 2.4.2.1, 2.4.2.15), encoded by CN55_RS08245 or CN55_RS08265.
- 5-Phospho-alpha-D-ribose 1-diphosphate + Xanthine -> Diphosphate + Xanthosine 5-phosphate in the cytosol. xanthine phosphoribosyltransferase (EC 2.4.2.22, 2.4.2.8), encoded by CN55_RS14055 or CN55_RS10260.

Genes: CN55_RS03445, CN55_RS03440, CN55_RS08265, CN55_RS08245, CN55_RS14055, CN55_RS10260